AGORA2 Escherichia coli NA114: Squalene and cholesterol synthesis
Organism: Escherichia coli NA114
4 reactions and 8 genes.

- (R)-5-Diphosphomevalonate + ATP -> ADP + CO2 + Isopentenyl diphosphate + phosphate in the cytosol. Diphosphomevalonate Decarboxylase, Cytosol, encoded by WP_000137653.1.
- Isopentenyl diphosphate <-> Dimethylallyl diphosphate in the cytosol. Isopentenyl-Diphosphate D-Isomerase (EC 5.3.3.2), encoded by WP_001192798.1 or ECNA114_RS18475.
- Farnesyl diphosphate <-> alpha-Farnesene + Diphosphate in the cytosol. (2E,6E)-farnesyl-diphosphate diphosphate-lyase(alpha-farnesene-forming), encoded by ECNA114_RS14095 or WP_001296258.1.
- ATP + (R)-mevalonate -> (R)-5-phosphonatomevalonate(3-) + ADP + H+ in the cytosol. Mevalonate Kinase (ATP) Cytosol, encoded by ECNA114_RS12910 or WP_001219313.1 or WP_000559088.1.

Genes: WP_000137653.1, ECNA114_RS14095, WP_001296258.1, WP_001192798.1, ECNA114_RS18475, ECNA114_RS12910, WP_001219313.1, WP_000559088.1